Pathway: Biosynthesis of cofactors - Methylobacter sp. S3L5C (part 1 of 2)
KEGG pathway mesl01240
Organism: Methylobacter sp. S3L5C (Prokaryotes > Bacteria > other Gammaproteobacteria > Methylobacter)
The steps and any description are KEGG's general ones. This genome's genes are matched to them by orthology.
Class: Pathway map

Heme biosynthesis, plants and bacteria, glutamate => heme (module M00121, complete in this genome):
Step 1: L-Glutamate => L-Glutamyl-tRNA(Glu). tRNA(Glu) + L-Glutamate + ATP <=> L-Glutamyl-tRNA(Glu) + Diphosphate + AMP (R05578, EC 6.1.1.17). Catalysed by glutamyl-tRNA synthetase: gltX (KKZ03_18115).
Step 2: L-Glutamyl-tRNA(Glu) => (S)-4-Amino-5-oxopentanoate. L-Glutamyl-tRNA(Glu) + NADPH + H+ <=> (S)-4-Amino-5-oxopentanoate + tRNA(Glu) + NADP+ (R04109, EC 1.2.1.70). Catalysed by glutamyl-tRNA reductase: hemA (KKZ03_03240).
Step 3: (S)-4-Amino-5-oxopentanoate => 5-Aminolevulinate. 5-Aminolevulinate <=> (S)-4-Amino-5-oxopentanoate (R02272, EC 5.4.3.8). Catalysed by glutamate-1-semialdehyde 2,1-aminomutase: hemL (KKZ03_06150).
Step 4: 5-Aminolevulinate => Porphobilinogen. 2 5-Aminolevulinate <=> Porphobilinogen + 2 H2O (R00036, EC 4.2.1.24). Catalysed by porphobilinogen synthase: hemB (KKZ03_06830).
Step 5: Porphobilinogen => Hydroxymethylbilane. 4 Porphobilinogen + H2O <=> Hydroxymethylbilane + 4 Ammonia (R00084, EC 2.5.1.61). Catalysed by hydroxymethylbilane synthase: hemC (KKZ03_08615).
Step 6: Hydroxymethylbilane => Uroporphyrinogen III. Hydroxymethylbilane <=> Uroporphyrinogen III + H2O (R03165, EC 4.2.1.75). Catalysed by uroporphyrinogen III methyltransferase / synthase: KKZ03_08625.
Step 7: Uroporphyrinogen III => Coproporphyrinogen III. Uroporphyrinogen III <=> Coproporphyrinogen III + 4 CO2 (R03197, EC 4.1.1.37). Catalysed by uroporphyrinogen decarboxylase: hemE (KKZ03_14925).
Step 8: Coproporphyrinogen III => Protoporphyrinogen IX. Coproporphyrinogen III + Oxygen <=> Protoporphyrinogen IX + 2 CO2 + 2 H2O (R03220, EC 1.3.3.3). Catalysed by coproporphyrinogen III oxidase: hemF (KKZ03_10535). Alternatively: Coproporphyrinogen III + 2 S-Adenosyl-L-methionine <=> Protoporphyrinogen IX + 2 CO2 + 2 L-Methionine + 2 5'-Deoxyadenosine (R06895, EC 1.3.98.3). Catalysed by oxygen-independent coproporphyrinogen III oxidase: hemN (KKZ03_12855).
Step 9: Protoporphyrinogen IX => Protoporphyrin. Protoporphyrinogen IX + 3 Quinone <=> Protoporphyrin + 3 Hydroquinone (R09489, EC 1.3.5.3). Catalysed by menaquinone-dependent protoporphyrinogen oxidase: hemG (KKZ03_16075). Alternatively: Protoporphyrinogen IX + 3 Acceptor <=> Protoporphyrin + 3 Reduced acceptor (R12605, EC 1.3.99.-). Catalysed by protoporphyrinogen IX oxidase: hemJ (KKZ03_08675).
Step 10: Protoporphyrin => Heme. Protoporphyrin + Fe2+ <=> Heme + 2 H+ (R00310, EC 4.98.1.1). Catalysed by protoporphyrin/coproporphyrin ferrochelatase: hemH (KKZ03_19240).

Cobalamin biosynthesis, cobyrinate a,c-diamide => cobalamin (module M00122, complete in this genome):
Step 1: Cob(II)yrinate a,c diamide => Adenosyl cobyrinate a,c diamide. 2 ATP + 2 Cob(II)yrinate a,c diamide + [Reduced NADPH---hemoprotein reductase] <=> 2 Triphosphate + 2 Adenosyl cobyrinate a,c diamide + [Oxidized NADPH---hemoprotein reductase] (R12184, EC 2.5.1.17). Catalysed by cob(I)alamin adenosyltransferase: cobO (KKZ03_06145).
Step 2: Adenosyl cobyrinate a,c diamide => Adenosyl cobyrinate hexaamide. Adenosyl cobyrinate a,c diamide + 4 L-Glutamine + 4 ATP + 4 H2O <=> Adenosyl cobyrinate hexaamide + 4 L-Glutamate + 4 Orthophosphate + 4 ADP (R05225, EC 6.3.5.10). Catalysed by adenosylcobyric acid synthase: KKZ03_12295, KKZ03_16880.
Step 3: Adenosyl cobyrinate hexaamide => Adenosyl cobinamide. ATP + Adenosyl cobyrinate hexaamide + (R)-1-Aminopropan-2-ol <=> ADP + Orthophosphate + Adenosyl cobinamide (R07302, EC 6.3.1.10). Catalysed by adenosylcobinamide-phosphate synthase: cbiB (KKZ03_16885).
Step 4: Adenosyl cobinamide => Adenosyl cobinamide phosphate. Adenosyl cobinamide + ATP <=> Adenosyl cobinamide phosphate + ADP (R05221, EC 2.7.1.156). Catalysed by adenosylcobinamide kinase / adenosylcobinamide-phosphate guanylyltransferase: KKZ03_16890. Alternatively: Adenosyl cobinamide + GTP <=> Adenosyl cobinamide phosphate + GDP (R06558, EC 2.7.1.156). Catalysed by adenosylcobinamide kinase / adenosylcobinamide-phosphate guanylyltransferase: KKZ03_16890.
  Alternative to steps 3-4: Adenosyl cobyrinate hexaamide => Adenosyl cobinamide phosphate. Adenosyl cobyrinate hexaamide + D-1-Aminopropan-2-ol O-phosphate + ATP <=> Adenosyl cobinamide phosphate + ADP + Orthophosphate (R06529, EC 6.3.1.10). Catalysed by adenosylcobinamide-phosphate synthase: cbiB.
Step 5: Adenosyl cobinamide phosphate => Adenosine-GDP-cobinamide. Adenosyl cobinamide phosphate + GTP <=> Adenosine-GDP-cobinamide + Diphosphate (R05222, EC 2.7.7.62). Catalysed by adenosylcobinamide kinase / adenosylcobinamide-phosphate guanylyltransferase: KKZ03_16890.
Step 6: New starting compound: Dimethylbenzimidazole => N1-(5-Phospho-alpha-D-ribosyl)-5,6-dimethylbenzimidazole. Nicotinate D-ribonucleotide + Dimethylbenzimidazole <=> Nicotinate + N1-(5-Phospho-alpha-D-ribosyl)-5,6-dimethylbenzimidazole + H+ (R04148, EC 2.4.2.21). Catalysed by nicotinate-nucleotide--dimethylbenzimidazole phosphoribosyltransferase: cobT (KKZ03_17805).
Step 7: N1-(5-Phospho-alpha-D-ribosyl)-5,6-dimethylbenzimidazole => alpha-Ribazole. N1-(5-Phospho-alpha-D-ribosyl)-5,6-dimethylbenzimidazole + H2O <=> alpha-Ribazole + Orthophosphate (R04594, EC 3.1.3.73). Catalysed by alpha-ribazole phosphatase: cobC (KKZ03_16870).
Step 8: Adenosine-GDP-cobinamide + alpha-Ribazole => Cobamide coenzyme. Cobamide coenzyme + GMP <=> Adenosine-GDP-cobinamide + alpha-Ribazole (R05223, EC 2.7.8.26). Catalysed by adenosylcobinamide-GDP ribazoletransferase: cobS (KKZ03_16865).

Pimeloyl-ACP biosynthesis, BioC-BioH pathway, malonyl-ACP => pimeloyl-ACP (module M00572, complete in this genome):
Step 1: Malonyl-[acyl-carrier protein] => Malonyl-[acp] methyl ester. S-Adenosyl-L-methionine + Malonyl-[acyl-carrier protein] <=> S-Adenosyl-L-homocysteine + Malonyl-[acp] methyl ester (R09543, EC 2.1.1.197). Catalysed by malonyl-CoA O-methyltransferase: bioC (KKZ03_16980).
Step 2: Malonyl-[acp] methyl ester => 3-Ketoglutaryl-[acp] methyl ester. Malonyl-[acp] methyl ester + Malonyl-[acyl-carrier protein] <=> 3-Ketoglutaryl-[acp] methyl ester + CO2 + Acyl-carrier protein (R10115, EC 2.3.1.179, 2.3.1.41). Catalysed by 3-oxoacyl-[acyl-carrier-protein] synthase I: fabB (KKZ03_02215), KKZ03_10345; 3-oxoacyl-[acyl-carrier-protein] synthase II: fabF (KKZ03_06990), KKZ03_10330.
Step 3: 3-Ketoglutaryl-[acp] methyl ester => 3-Hydroxyglutaryl-[acp] methyl ester. 3-Ketoglutaryl-[acp] methyl ester + NADPH + H+ <=> 3-Hydroxyglutaryl-[acp] methyl ester + NADP+ (R10116, EC 1.1.1.100). Catalysed by 3-oxoacyl-[acyl-carrier protein] reductase: fabG (KKZ03_06980), fabG (KKZ03_10335), KKZ03_12870.
Step 4: 3-Hydroxyglutaryl-[acp] methyl ester => Enoylglutaryl-[acp] methyl ester. 3-Hydroxyglutaryl-[acp] methyl ester <=> Enoylglutaryl-[acp] methyl ester + H2O (R10117, EC 4.2.1.59). Catalysed by 3-hydroxyacyl-[acyl-carrier-protein] dehydratase: fabZ (KKZ03_02430).
Step 5: Enoylglutaryl-[acp] methyl ester => Glutaryl-[acp] methyl ester. Enoylglutaryl-[acp] methyl ester + NADPH + H+ <=> Glutaryl-[acp] methyl ester + NADP+ (R10118, EC 1.3.1.10). Catalysed by enoyl-[acyl-carrier protein] reductase I: KKZ03_11325.
Step 6: Glutaryl-[acp] methyl ester => 3-Ketopimeloyl-[acp] methyl ester. Glutaryl-[acp] methyl ester + Malonyl-[acyl-carrier protein] <=> 3-Ketopimeloyl-[acp] methyl ester + CO2 + Acyl-carrier protein (R10119, EC 2.3.1.179, 2.3.1.41). Catalysed by 3-oxoacyl-[acyl-carrier-protein] synthase I: fabB, KKZ03_10345; 3-oxoacyl-[acyl-carrier-protein] synthase II: fabF, KKZ03_10330.
Step 7: 3-Ketopimeloyl-[acp] methyl ester => 3-Hydroxypimeloyl-[acp] methyl ester. 3-Ketopimeloyl-[acp] methyl ester + NADPH + H+ <=> 3-Hydroxypimeloyl-[acp] methyl ester + NADP+ (R10120, EC 1.1.1.100). Catalysed by 3-oxoacyl-[acyl-carrier protein] reductase: fabG, KKZ03_12870.
Step 8: 3-Hydroxypimeloyl-[acp] methyl ester => Enoylpimeloyl-[acp] methyl ester. 3-Hydroxypimeloyl-[acp] methyl ester <=> Enoylpimeloyl-[acp] methyl ester + H2O (R10121, EC 4.2.1.59). Catalysed by 3-hydroxyacyl-[acyl-carrier-protein] dehydratase: fabZ.
Step 9: Enoylpimeloyl-[acp] methyl ester => Pimeloyl-[acyl-carrier protein] methyl ester. Enoylpimeloyl-[acp] methyl ester + NADPH + H+ <=> Pimeloyl-[acyl-carrier protein] methyl ester + NADP+ (R10122, EC 1.3.1.10). Catalysed by enoyl-[acyl-carrier protein] reductase I: KKZ03_11325.
Step 10: Pimeloyl-[acyl-carrier protein] methyl ester => Pimeloyl-[acyl-carrier protein]. Pimeloyl-[acyl-carrier protein] methyl ester + H2O <=> Pimeloyl-[acyl-carrier protein] + Methanol (R09725, EC 3.1.1.85). Catalysed by pimeloyl-[acyl-carrier protein] methyl ester esterase: bioH (KKZ03_16985).

Siroheme biosynthesis, glutamyl-tRNA => siroheme (module M00846, complete in this genome):
Step 1: L-Glutamyl-tRNA(Glu) => (S)-4-Amino-5-oxopentanoate. Reaction R04109 (hemA), as in step 2 of module M00121.
Step 2: (S)-4-Amino-5-oxopentanoate => 5-Aminolevulinate. Reaction R02272 (hemL), as in step 3 of module M00121.
Step 3: 5-Aminolevulinate => Porphobilinogen. Reaction R00036 (hemB), as in step 4 of module M00121.
Step 4: Porphobilinogen => Hydroxymethylbilane. Reaction R00084 (hemC), as in step 5 of module M00121.
Step 5: Hydroxymethylbilane => Uroporphyrinogen III. Reaction R03165 (KKZ03_08625), as in step 6 of module M00121.
Step 6: Uroporphyrinogen III => Precorrin 2. 2 S-Adenosyl-L-methionine + Uroporphyrinogen III <=> 2 S-Adenosyl-L-homocysteine + Precorrin 2 (R03194, EC 2.1.1.107). Catalysed by uroporphyrin-III C-methyltransferase / precorrin-2 dehydrogenase / sirohydrochlorin ferrochelatase: cysG (KKZ03_10430); uroporphyrinogen III methyltransferase / synthase: KKZ03_08625.
Step 7: Precorrin 2 => Sirohydrochlorin. Precorrin 2 + NAD+ <=> Sirohydrochlorin + NADH + H+ (R03947, EC 1.3.1.76). Catalysed by uroporphyrin-III C-methyltransferase / precorrin-2 dehydrogenase / sirohydrochlorin ferrochelatase: cysG.
Step 8: Sirohydrochlorin => Siroheme. Siroheme + 2 H+ <=> Fe2+ + Sirohydrochlorin (R02864, EC 4.99.1.4). Catalysed by uroporphyrin-III C-methyltransferase / precorrin-2 dehydrogenase / sirohydrochlorin ferrochelatase: cysG.

Tetrahydrofolate biosynthesis, GTP => THF (module M00126, complete in this genome):
Step 1: GTP => Formamidopyrimidine nucleoside triphosphate. GTP + H2O <=> Formamidopyrimidine nucleoside triphosphate (R00428, EC 3.5.4.16). Catalysed by GTP cyclohydrolase IA: folE (KKZ03_19245).
Step 2: Formamidopyrimidine nucleoside triphosphate => 2,5-Diaminopyrimidine nucleoside triphosphate. Formamidopyrimidine nucleoside triphosphate + H2O <=> 2,5-Diaminopyrimidine nucleoside triphosphate + Formate (R05046, EC 3.5.4.16). Catalysed by GTP cyclohydrolase IA: folE.
Step 3: 2,5-Diaminopyrimidine nucleoside triphosphate <=> 2,5-Diamino-6-(5'-triphosphoryl-3',4'-trihydroxy-2'-oxopentyl)-amino-4-oxopyrimidine (R05048, EC 3.5.4.16). Catalysed by GTP cyclohydrolase IA: folE.
Step 4: 2,5-Diamino-6-(5'-triphosphoryl-3',4'-trihydroxy-2'-oxopentyl)-amino-4-oxopyrimidine => 7,8-Dihydroneopterin 3'-triphosphate. 7,8-Dihydroneopterin 3'-triphosphate + H2O <=> 2,5-Diamino-6-(5'-triphosphoryl-3',4'-trihydroxy-2'-oxopentyl)-amino-4-oxopyrimidine (R04639, EC 3.5.4.16). Catalysed by GTP cyclohydrolase IA: folE.
Step 5: 7,8-Dihydroneopterin 3'-triphosphate => Dihydroneopterin phosphate. Reaction R04638. No gene is listed for this step.
Step 6: Dihydroneopterin phosphate => 7,8-Dihydroneopterin. Reaction R04621. No gene is listed for this step.
  Alternative to steps 5-6: 7,8-Dihydroneopterin 3'-triphosphate => 7,8-Dihydroneopterin. 7,8-Dihydroneopterin 3'-triphosphate + 3 H2O <=> 7,8-Dihydroneopterin + 3 Orthophosphate (R04620, EC 3.1.3.1). Catalysed by alkaline phosphatase: KKZ03_04055; alkaline phosphatase D: KKZ03_11055.
Step 7: 7,8-Dihydroneopterin => 6-(Hydroxymethyl)-7,8-dihydropterin. 7,8-Dihydroneopterin <=> Glycolaldehyde + 6-(Hydroxymethyl)-7,8-dihydropterin (R03504, EC 4.1.2.25). Catalysed by 7,8-dihydroneopterin aldolase/epimerase/oxygenase: folB (KKZ03_01840).
Step 8: 6-(Hydroxymethyl)-7,8-dihydropterin => 6-Hydroxymethyl-7,8-dihydropterin diphosphate. ATP + 6-(Hydroxymethyl)-7,8-dihydropterin <=> AMP + 6-Hydroxymethyl-7,8-dihydropterin diphosphate (R03503, EC 2.7.6.3). Catalysed by 2-amino-4-hydroxy-6-hydroxymethyldihydropteridine diphosphokinase: folK (KKZ03_01845), folK (KKZ03_02700).
Step 9: From the product of step 7: 6-(Hydroxymethyl)-7,8-dihydropterin => Dihydropteroate. 6-(Hydroxymethyl)-7,8-dihydropterin + 4-Aminobenzoate <=> Dihydropteroate + H2O (R03066, EC 2.5.1.15). Catalysed by dihydropteroate synthase: folP (KKZ03_10190).
Step 10: From the product of step 8: 6-Hydroxymethyl-7,8-dihydropterin diphosphate => Dihydropteroate. 6-Hydroxymethyl-7,8-dihydropterin diphosphate + 4-Aminobenzoate <=> Diphosphate + Dihydropteroate (R03067, EC 2.5.1.15). Catalysed by dihydropteroate synthase: folP.
Step 11: Dihydropteroate => Dihydrofolate. ATP + Dihydropteroate + L-Glutamate <=> ADP + Orthophosphate + Dihydrofolate (R02237, EC 6.3.2.12, 6.3.2.17). Catalysed by dihydrofolate synthase / folylpolyglutamate synthase: folC (KKZ03_00335).
Step 12: Dihydrofolate <=> Tetrahydrofolate. Tetrahydrofolate + NAD+ <=> Dihydrofolate + NADH + H+ (R00936, EC 1.5.1.3). Catalysed by dihydrofolate reductase: KKZ03_03975. Alternatively: Tetrahydrofolate + NADP+ <=> Dihydrofolate + NADPH + H+ (R00939, EC 1.5.1.3). Catalysed by dihydrofolate reductase: KKZ03_03975.

Pyrimidine ribonucleotide biosynthesis, UMP => UDP/UTP,CDP/CTP (module M00052, complete in this genome):
Step 1: UMP <=> UDP. ATP + UMP <=> ADP + UDP (R00158, EC 2.7.4.22). Catalysed by uridylate kinase: pyrH (KKZ03_00470).
Step 2: UDP <=> UTP. ATP + UDP <=> ADP + UTP (R00156, EC 2.7.4.6). Catalysed by nucleoside-diphosphate kinase: ndk (KKZ03_09385).
Step 3: UTP => CTP. ATP + UTP + Ammonia <=> ADP + Orthophosphate + CTP (R00571, EC 6.3.4.2). Catalysed by CTP synthase: KKZ03_03565. Alternatively: ATP + UTP + L-Glutamine + H2O <=> ADP + Orthophosphate + CTP + L-Glutamate (R00573, EC 6.3.4.2). Catalysed by CTP synthase: KKZ03_03565.
Step 4: CTP <=> CDP. ATP + CDP <=> ADP + CTP (R00570, EC 2.7.4.6). Catalysed by nucleoside-diphosphate kinase: ndk.

NAD biosynthesis, aspartate => quinolinate => NAD (module M00115, complete in this genome):
Step 1: L-Aspartate => Iminoaspartate. L-Aspartate + Oxygen <=> Iminoaspartate + Hydrogen peroxide (R00481, EC 1.4.3.16). Catalysed by L-aspartate oxidase: nadB (KKZ03_17415).
Step 2: Iminoaspartate => Quinolinate. Quinolinate + 2 H2O + Orthophosphate <=> Iminoaspartate + Glycerone phosphate (R04292, EC 2.5.1.72). Catalysed by quinolinate synthase: nadA (KKZ03_21350).
Step 3: Quinolinate => Nicotinate D-ribonucleotide. Nicotinate D-ribonucleotide + Diphosphate + CO2 <=> Quinolinate + 5-Phospho-alpha-D-ribose 1-diphosphate (R03348, EC 2.4.2.19). Catalysed by nicotinate-nucleotide pyrophosphorylase (carboxylating): nadC (KKZ03_07185).
Step 4: Nicotinate D-ribonucleotide => Deamino-NAD+. ATP + Nicotinate D-ribonucleotide <=> Diphosphate + Deamino-NAD+ (R03005, EC 2.7.7.18). Catalysed by nicotinate-nucleotide adenylyltransferase: nadD (KKZ03_17735).
Step 5: Deamino-NAD+ => NAD+. ATP + Deamino-NAD+ + L-Glutamine + H2O <=> AMP + Diphosphate + NAD+ + L-Glutamate (R00257, EC 6.3.5.1). Catalysed by NAD+ synthase (glutamine-hydrolysing): KKZ03_01980.

Pantothenate biosynthesis, valine/L-aspartate => pantothenate (module M00119, complete in this genome):
Step 1: L-Valine <=> 3-Methyl-2-oxobutanoic acid. L-Valine + 2-Oxoglutarate <=> 3-Methyl-2-oxobutanoic acid + L-Glutamate (R01214, EC 2.6.1.42). Catalysed by branched-chain amino acid aminotransferase: KKZ03_03675.
Step 2: 3-Methyl-2-oxobutanoic acid => 2-Dehydropantoate. 5,10-Methylenetetrahydrofolate + 3-Methyl-2-oxobutanoic acid + H2O <=> Tetrahydrofolate + 2-Dehydropantoate (R01226, EC 2.1.2.11). Catalysed by 3-methyl-2-oxobutanoate hydroxymethyltransferase: panB (KKZ03_02695).
Step 3: 2-Dehydropantoate => (R)-Pantoate. (R)-Pantoate + NADP+ <=> 2-Dehydropantoate + NADPH + H+ (R02472, EC 1.1.1.169). Catalysed by 2-dehydropantoate 2-reductase: KKZ03_09185.
Step 4: New starting compound: L-Aspartate => beta-Alanine. L-Aspartate <=> beta-Alanine + CO2 (R00489, EC 4.1.1.11). Catalysed by aspartate 1-decarboxylase: KKZ03_02685.
Step 5: (R)-Pantoate + beta-Alanine => Pantothenate. ATP + (R)-Pantoate + beta-Alanine <=> AMP + Diphosphate + Pantothenate (R02473, EC 6.3.2.1). Catalysed by pantoate--beta-alanine ligase: panC (KKZ03_02690).

Coenzyme A biosynthesis, pantothenate => CoA (module M00120, complete in this genome):
Step 1: Pantothenate => D-4'-Phosphopantothenate. ATP + Pantothenate <=> ADP + D-4'-Phosphopantothenate (R03018, EC 2.7.1.33). Catalysed by type III pantothenate kinase: KKZ03_21465.
Step 2: D-4'-Phosphopantothenate => (R)-4'-Phosphopantothenoyl-L-cysteine. CTP + D-4'-Phosphopantothenate + L-Cysteine <=> CMP + Diphosphate + (R)-4'-Phosphopantothenoyl-L-cysteine (R04231, EC 6.3.2.5). Catalysed by phosphopantothenoylcysteine decarboxylase / phosphopantothenate---cysteine ligase: coaBC (KKZ03_03870).
Step 3: (R)-4'-Phosphopantothenoyl-L-cysteine => Pantetheine 4'-phosphate. (R)-4'-Phosphopantothenoyl-L-cysteine <=> Pantetheine 4'-phosphate + CO2 (R03269, EC 4.1.1.36). Catalysed by phosphopantothenoylcysteine decarboxylase / phosphopantothenate---cysteine ligase: coaBC.
Step 4: Pantetheine 4'-phosphate => Dephospho-CoA. ATP + Pantetheine 4'-phosphate <=> Diphosphate + Dephospho-CoA (R03035, EC 2.7.7.3). Catalysed by pantetheine-phosphate adenylyltransferase: coaD (KKZ03_17330).
Step 5: Dephospho-CoA => CoA. ATP + Dephospho-CoA <=> ADP + CoA (R00130, EC 2.7.1.24). Catalysed by dephospho-CoA kinase: coaE (KKZ03_17550).

Biotin biosynthesis, pimeloyl-ACP/CoA => biotin (module M00123, complete in this genome):
Step 1: Pimeloyl-[acyl-carrier protein] => 8-Amino-7-oxononanoate. Pimeloyl-[acyl-carrier protein] + L-Alanine <=> 8-Amino-7-oxononanoate + Acyl-carrier protein + CO2 (R10124, EC 2.3.1.47). Catalysed by 8-amino-7-oxononanoate synthase: bioF (KKZ03_16995).
Step 2: New starting compound: Pimeloyl-CoA => 8-Amino-7-oxononanoate. Pimeloyl-CoA + L-Alanine <=> 8-Amino-7-oxononanoate + CoA + CO2 (R03210, EC 2.3.1.47). Catalysed by 8-amino-7-oxononanoate synthase: bioF.
Step 3: 8-Amino-7-oxononanoate => 7,8-Diaminononanoate. S-Adenosyl-L-methionine + 8-Amino-7-oxononanoate <=> S-Adenosyl-4-methylthio-2-oxobutanoate + 7,8-Diaminononanoate (R03231, EC 2.6.1.62). Catalysed by adenosylmethionine---8-amino-7-oxononanoate aminotransferase: KKZ03_01785, KKZ03_12105.
Step 4: 7,8-Diaminononanoate => Dethiobiotin. ATP + 7,8-Diaminononanoate + CO2 <=> ADP + Orthophosphate + Dethiobiotin (R03182, EC 6.3.3.3). Catalysed by dethiobiotin synthetase: bioD (KKZ03_12070), bioD (KKZ03_16975).
Step 5: Dethiobiotin => Biotin. Dethiobiotin + Sulfur donor + 2 S-Adenosyl-L-methionine + 2 e- + 2 H+ <=> Biotin + 2 L-Methionine + 2 5'-Deoxyadenosine (R01078, EC 2.8.1.6). Catalysed by biotin synthase: bioB (KKZ03_17000).

Molybdenum cofactor biosynthesis, GTP => molybdenum cofactor (module M00880, complete in this genome):
Step 1: GTP => (8S)-3',8-Cyclo-7,8-dihydroguanosine 5'-triphosphate. GTP + S-Adenosyl-L-methionine + Reduced acceptor <=> (8S)-3',8-Cyclo-7,8-dihydroguanosine 5'-triphosphate + 5'-Deoxyadenosine + L-Methionine + Acceptor (R09394, EC 4.1.99.22). Catalysed by GTP 3',8-cyclase: moaA (KKZ03_10940).
Step 2: (8S)-3',8-Cyclo-7,8-dihydroguanosine 5'-triphosphate => Precursor Z. (8S)-3',8-Cyclo-7,8-dihydroguanosine 5'-triphosphate + H2O <=> Precursor Z + Diphosphate (R11372, EC 4.6.1.17). Catalysed by cyclic pyranopterin monophosphate synthase: moaC (KKZ03_18555).
Step 3: Precursor Z => Molybdopterin. Precursor Z + 2 Thiocarboxy-[sulfur-carrier protein] <=> Molybdopterin + 2 Sulfur-carrier protein (R09395, EC 2.8.1.12). Catalysed by molybdopterin synthase catalytic subunit: KKZ03_18565.
Step 4: Molybdopterin => Adenylated molybdopterin. ATP + Molybdopterin <=> Diphosphate + Adenylated molybdopterin (R09726, EC 2.7.7.75). Catalysed by molybdopterin adenylyltransferase: moaB (KKZ03_05495).
Step 5: Adenylated molybdopterin => Molybdoenzyme molybdenum cofactor. Adenylated molybdopterin + Molybdate <=> Molybdoenzyme molybdenum cofactor + AMP + H2O (R09735, EC 2.10.1.1). Catalysed by molybdopterin molybdotransferase: KKZ03_10305.

Adenine ribonucleotide biosynthesis, IMP => ADP,ATP (module M00049, complete in this genome):
Step 1: IMP => N6-(1,2-Dicarboxyethyl)-AMP. GTP + IMP + L-Aspartate <=> GDP + Orthophosphate + N6-(1,2-Dicarboxyethyl)-AMP (R01135, EC 6.3.4.4). Catalysed by adenylosuccinate synthase: KKZ03_11135.
Step 2: N6-(1,2-Dicarboxyethyl)-AMP => AMP. N6-(1,2-Dicarboxyethyl)-AMP <=> Fumarate + AMP (R01083, EC 4.3.2.2). Catalysed by adenylosuccinate lyase: purB (KKZ03_00735).
Step 3: AMP => ADP. ATP + AMP <=> 2 ADP (R00127, EC 2.7.4.3). Catalysed by adenylate kinase: adk (KKZ03_14795).
Step 4: ADP => ATP. ATP + NDP <=> ADP + Nucleoside triphosphate (R00331, EC 2.7.4.6). Catalysed by nucleoside-diphosphate kinase: ndk.

C1-unit interconversion, prokaryotes (module M00140, complete in this genome):
Step 1: Tetrahydrofolate => 5,10-Methylenetetrahydrofolate. 5,10-Methylenetetrahydrofolate + Glycine + H2O <=> Tetrahydrofolate + L-Serine (R00945, EC 2.1.2.1). Catalysed by glycine hydroxymethyltransferase: KKZ03_00290.
Step 2: 5,10-Methylenetetrahydrofolate <=> 5,10-Methenyltetrahydrofolate. 5,10-Methylenetetrahydrofolate + NADP+ <=> 5,10-Methenyltetrahydrofolate + NADPH (R01220, EC 1.5.1.5). Catalysed by methylenetetrahydrofolate/methylenetetrahydromethanopterin dehydrogenase (NADP+): KKZ03_00280.
Step 3: 5,10-Methenyltetrahydrofolate <=> 10-Formyltetrahydrofolate. 5,10-Methenyltetrahydrofolate + H2O <=> 10-Formyltetrahydrofolate + H+ (R01655, EC 3.5.4.9). Catalysed by methenyltetrahydrofolate cyclohydrolase: KKZ03_00545.
Step 4: 10-Formyltetrahydrofolate => Tetrahydrofolate. Tetrahydrofolate + Formate + ATP <=> ADP + Orthophosphate + 10-Formyltetrahydrofolate (R00943, EC 6.3.4.3). Catalysed by formate--tetrahydrofolate ligase: KKZ03_00305.

Lipoic acid biosynthesis, plants and bacteria, octanoyl-ACP => dihydrolipoyl-E2/H (module M00881, complete in this genome):
Step 1: Octanoyl-[acp] => [Lipoyl-carrier protein E2]-N6-octanoyl-L-lysine. Octanoyl-[acp] + Lipoyl-carrier protein E2 <=> [Lipoyl-carrier protein E2]-N6-octanoyl-L-lysine + Acyl-carrier protein (R12427, EC 2.3.1.181). Catalysed by lipoyl(octanoyl) transferase: lipB (KKZ03_08965).
Step 2: [Lipoyl-carrier protein E2]-N6-octanoyl-L-lysine => Enzyme N6-(dihydrolipoyl)lysine. [Lipoyl-carrier protein E2]-N6-octanoyl-L-lysine + [Fe-S] cluster scaffold protein carrying a [4Fe-4S]2+ cluster + 2 S-Adenosyl-L-methionine + 2 Reduced [2Fe-2S] ferredoxin + 8 H+ <=> Enzyme N6-(dihydrolipoyl)lysine + [Fe-S] cluster scaffold protein + 2 Hydrogen sulfide + 4 Fe2+ + 2 L-Methionine + 2 5'-Deoxyadenosine + 2 Oxidized [2Fe-2S] ferredoxin (R12423, EC 2.8.1.8). Catalysed by lipoyl synthase: lipA (KKZ03_08970).
Step 3: From the substrate of step 1: Octanoyl-[acp] => [Glycine cleavage system H]-N6-octanoyl-L-lysine. Octanoyl-[acp] + Glycine cleavage system H <=> [Glycine cleavage system H]-N6-octanoyl-L-lysine + Acyl-carrier protein (R12428, EC 2.3.1.181). Catalysed by lipoyl(octanoyl) transferase: lipB.
Step 4: [Glycine cleavage system H]-N6-octanoyl-L-lysine => Dihydrolipoylprotein. [Glycine cleavage system H]-N6-octanoyl-L-lysine + [Fe-S] cluster scaffold protein carrying a [4Fe-4S]2+ cluster + 2 S-Adenosyl-L-methionine + 2 Reduced [2Fe-2S] ferredoxin + 8 H+ <=> Dihydrolipoylprotein + [Fe-S] cluster scaffold protein + 2 Hydrogen sulfide + 4 Fe2+ + 2 L-Methionine + 2 5'-Deoxyadenosine + 2 Oxidized [2Fe-2S] ferredoxin (R12424, EC 2.8.1.8). Catalysed by lipoyl synthase: lipA.

Glutathione biosynthesis, glutamate => glutathione (module M00118, complete in this genome):
Step 1: L-Glutamate => gamma-L-Glutamyl-L-cysteine. ATP + L-Glutamate + L-Cysteine <=> ADP + Orthophosphate + gamma-L-Glutamyl-L-cysteine (R00894, EC 6.3.2.2). Catalysed by glutamate---cysteine ligase: gshA (KKZ03_21515).
